De Novo Triacylglycerol Biosynthesis TG(14:0/16:0/22:1(13Z)) (SMP0088017, PW089036)

Organism: Rattus norvegicus
Category: Metabolite Pathway / Metabolic
Propagated by homology from SMP0016261

Description:
A triglyceride (TG, triacylglycerol, TAG, or triacylglyceride) is an ester derived from glycerol and three fatty acids. Triglycerides are the main constituents of body fat in humans and other animals, as well as vegetable fat. They are also present in the blood to enable the bidirectional transference of adipose fat and blood glucose from the liver, and are a major component of human skin oils (Wikipedia). De novo biosynthesis of triglycerides is also known as the phosphatidic acid pathway, and it is mainly associated with the liver and adipose tissue. All membrane-localized enzymes are coloured dark green in the image. First, dihydroxyacetone phosphate (or glycerone phosphate) from glycolysis is used by the cytosolic enzyme glycerol-3-phosphate dehydrogenase [NAD(+)] to synthesize sn-glycerol 3-phosphate. Second, the mitochondrial outer membrane enzyme glycerol-3-phosphate acyltransferase esterifies an acyl-group to the sn-1 position of sn-glycerol 3-phosphate to form 1-acyl-sn-glycerol 3-phosphate (lysophosphatidic acid or LPA). The next three steps are localized to the endoplasmic reticulum membrane. The enzyme 1-acyl-sn-glycerol-3-phosphate acyltransferase converts LPA into phosphatidic acid (1,2-diacyl-sn-glycerol 3-phosphate) by esterifying an acyl-group to the sn-2 position of the glycerol backbone. Next, magnesium-dependent phosphatidate phosphatase catalyzes the conversion of phosphatidic acid into diacylglycerol. Last, the enzyme diacylglycerol O-acyltransferase synthesizes triacylglycerol from diacylglycerol and a fatty acyl-CoA.

Proteins:
Glycerol-3-phosphate dehydrogenase [NAD(+)] (Gpd1l, D3ZAP9); Glycerol-3-phosphate acyltransferase 2, mitochondrial (Gpat2, D3ZI76); 1-acylglycerol-3-phosphate O-acyltransferase 1; Lipin 2; Diacylglycerol O-acyltransferase 1 (Dgat1, Q9ERM3)

Metabolites:
Coenzyme A; DG(14:0/16:0/0:0); Dihydroxyacetone phosphate; Erucoyl-CoA; Glycerol 3-phosphate; Hydrogen Ion; LPA(14:0/0:0); NAD; NADH; PA(14:0/16:0); Palmityl-CoA; Phosphate; TG(14:0/16:0/22:1(13Z)); Tetradecanoyl-CoA; Water

Reactions and transport:
1. NADH + Dihydroxyacetone phosphate + Hydrogen Ion => NAD + Glycerol 3-phosphate; enzyme: Glycerol-3-phosphate dehydrogenase [NAD(+)], cytoplasmic (Gpd1l)
2. Tetradecanoyl-CoA + Glycerol 3-phosphate => Coenzyme A + LPA(14:0/0:0); enzyme: Glycerol-3-phosphate acyltransferase 2, mitochondrial (Gpat2)
3. Transport: LPA(14:0/0:0) [Mitochondrial Outer Membrane] => LPA(14:0/0:0) [Endoplasmic Reticulum Membrane]
4. Palmityl-CoA + LPA(14:0/0:0) => Coenzyme A + PA(14:0/16:0); enzyme: 1-acylglycerol-3-phosphate O-acyltransferase 1
5. Water + PA(14:0/16:0) => DG(14:0/16:0/0:0) + Phosphate; enzyme: Lipin 2
6. DG(14:0/16:0/0:0) + Erucoyl-CoA => Coenzyme A + TG(14:0/16:0/22:1(13Z)); enzyme: Diacylglycerol O-acyltransferase (Dgat1)

Linked pathways:
Glycolysis via Dihydroxyacetone phosphate

References:
PMID 15057822, PMID 22673903